A KEGG organism pathway
Organism: Sinocyclocheilus anshuiensis (Eukaryotes > Animals > Fishes > Cypriniformes) (part 2 of 2)
Derived from the reference map by orthology, which does not show that the pathway is active here.

Further reactions:
2-Oxoglutarate <=> Succinyl-CoA. 2-Oxoglutarate + CoA + NAD+ <=> Succinyl-CoA + CO2 + NADH + H+ (R08549, EC 1.2.1.105). Catalysed by 2-oxoglutarate dehydrogenase E1 component: 107656768, 107658646, ogdhl (107683740), ogdha (107691557), 107702872; dihydrolipoyl dehydrogenase: 107659488, dld; 2-oxoglutarate dehydrogenase E2 component (dihydrolipoamide succinyltransferase): 107678142, 107702243.
L-Glutamate <=> 4-Aminobutanoate. L-Glutamate <=> 4-Aminobutanoate + CO2 (R00261, EC 4.1.1.15). Catalysed by glutamate decarboxylase: gad1 (107657374), 107667293, 107671285, 107672669, gad3 (107674337), 107675215, gad1b (107686757), gad2 (107687529).
4-Aminobutanoate <=> Succinate semialdehyde. 4-Aminobutanoate + 2-Oxoglutarate <=> Succinate semialdehyde + L-Glutamate (R01648, EC 2.6.1.19). Catalysed by 4-aminobutyrate aminotransferase / (S)-3-amino-2-methylpropionate transaminase: 107685926, abat (107690246).
L-Glutamate <=> L-Glutamyl-tRNA(Glu). tRNA(Glu) + L-Glutamate + ATP <=> L-Glutamyl-tRNA(Glu) + Diphosphate + AMP (R05578, EC 6.1.1.17). Catalysed by glutamyl-tRNA synthetase: ears2 (107665920); bifunctional glutamyl/prolyl-tRNA synthetase: eprs1 (107662594), 107679779.
5-Aminolevulinate <=> Porphobilinogen. 2 5-Aminolevulinate <=> Porphobilinogen + 2 H2O (R00036, EC 4.2.1.24). Catalysed by porphobilinogen synthase: alad (107684385), 107697986.
Porphobilinogen <=> Hydroxymethylbilane. 4 Porphobilinogen + H2O <=> Hydroxymethylbilane + 4 Ammonia (R00084, EC 2.5.1.61). Catalysed by hydroxymethylbilane synthase: hmbsa (107677419), hmbsb (107683832).
Hydroxymethylbilane <=> Uroporphyrinogen III. Hydroxymethylbilane <=> Uroporphyrinogen III + H2O (R03165, EC 4.2.1.75). Catalysed by uroporphyrinogen-III synthase: uros (107688038).
Isocitrate <=> 2-Oxoglutarate. Isocitrate + NAD+ <=> 2-Oxoglutarate + CO2 + NADH + H+ (R00709, EC 1.1.1.41). Catalysed by isocitrate dehydrogenase (NAD+): 107659502, idh3b (107661324), 107671940, idh3g (107673097), 107687466, 107692319, 107698363.
3-Phospho-D-glycerate <=> 3-Phosphonooxypyruvate. 3-Phospho-D-glycerate + NAD+ <=> 3-Phosphonooxypyruvate + NADH + H+ (R01513, EC 1.1.1.95). Catalysed by D-3-phosphoglycerate dehydrogenase / 2-oxoglutarate reductase: phgdh (107656529), 107688964.
D-Ribose 5-phosphate <=> 5-Phospho-alpha-D-ribose 1-diphosphate. ATP + D-Ribose 5-phosphate <=> AMP + 5-Phospho-alpha-D-ribose 1-diphosphate (R01049, EC 2.7.6.1). Catalysed by ribose-phosphate pyrophosphokinase: 107672505, 107674876, 107680398, 107684920.
L-Pipecolate <=> (S)-2,3,4,5-Tetrahydropyridine-2-carboxylate. L-Pipecolate + Oxygen <=> (S)-2,3,4,5-Tetrahydropyridine-2-carboxylate + Hydrogen peroxide (R02204, EC 1.5.3.7). Catalysed by sarcosine oxidase / L-pipecolate oxidase: 107664955.
L-2-Aminoadipate 6-semialdehyde <=> L-2-Aminoadipate. L-2-Aminoadipate 6-semialdehyde + NAD+ + H2O <=> L-2-Aminoadipate + NADH + H+ (R03102, EC 1.2.1.31). Catalysed by aldehyde dehydrogenase family 7 member A1: aldh7a1.
L-2-Aminoadipate 6-semialdehyde <=> L-2-Aminoadipate. L-2-Aminoadipate 6-semialdehyde + NADP+ + H2O <=> L-2-Aminoadipate + NADPH + H+ (R03103, EC 1.2.1.31). Catalysed by aldehyde dehydrogenase family 7 member A1: aldh7a1.
L-Serine <=> 5,10-Methylenetetrahydromethanopterin. L-Serine + 5,6,7,8-Tetrahydromethanopterin <=> 5,10-Methylenetetrahydromethanopterin + Glycine + H2O (R09099, EC 2.1.2.1). Catalysed by glycine hydroxymethyltransferase: 107674655, shmt2, 107701799, 107703425.
2-Phospho-D-glycerate <=> 3-Phospho-D-glycerate (R01518, EC 5.4.2.11). Catalysed by 2,3-bisphosphoglycerate-dependent phosphoglycerate mutase: 107668811, 107673951, 107700776, pgam1b (107700858), 107703473, 107703810; bisphosphoglycerate/phosphoglycerate mutase: 107661509.
alpha-D-Glucose 6-phosphate <=> beta-D-Fructose 6-phosphate (R02740, EC 5.3.1.9). Catalysed by glucose-6-phosphate isomerase: gpib, 107679975, 107695913.
Homogentisate <=> 4-Maleylacetoacetate. Homogentisate + Oxygen <=> 4-Maleylacetoacetate (R02519, EC 1.13.11.5). Catalysed by homogentisate 1,2-dioxygenase: 107663684, hgd (107666642).
4-Maleylacetoacetate <=> 4-Fumarylacetoacetate (R03181, EC 5.2.1.2). Catalysed by maleylacetoacetate isomerase: gstz1 (107662621).
3-Fumarylpyruvate <=> Fumarate + Pyruvate. 3-Fumarylpyruvate + H2O <=> Fumarate + Pyruvate (R01085, EC 3.7.1.5). Catalysed by acylpyruvate hydrolase: 107670686, 107670687, 107690023.
Gentisate aldehyde <=> 2,5-Dihydroxybenzoate. 2,5-Dihydroxybenzoate + Hydrogen peroxide <=> Gentisate aldehyde + Oxygen + H2O (R02657, EC 1.2.3.1). Catalysed by aldehyde oxidase: 107653532, 107687882.
S-(Hydroxymethyl)glutathione <=> S-Formylglutathione. S-(Hydroxymethyl)glutathione + NAD+ <=> S-Formylglutathione + NADH + H+ (R06983, EC 1.1.1.284). Catalysed by S-(hydroxymethyl)glutathione dehydrogenase / alcohol dehydrogenase: 107662955, 107666441, adh8b (107666442), 107669098, 107680974, 107695031, 107696300.
S-Formylglutathione <=> Formate. S-Formylglutathione + H2O <=> Formate + Glutathione (R00527, EC 3.1.2.12). Catalysed by S-formylglutathione hydrolase: 107675365.
5-Methyltetrahydrofolate <=> 5,10-Methylenetetrahydrofolate. 5-Methyltetrahydrofolate + NADP+ <=> 5,10-Methylenetetrahydrofolate + NADPH + H+ (R01224, EC 1.5.1.53). Catalysed by methylenetetrahydrofolate reductase (NADPH): mthfr (107687111), 107691055.
Xanthine <=> Urate. Xanthine + NAD+ + H2O <=> Urate + NADH + H+ (R02103, EC 1.17.1.4). Catalysed by xanthine dehydrogenase/oxidase: 107674096, xdh (107697780).
Urate <=> 5-Hydroxyisourate. Urate + Oxygen + H2O <=> 5-Hydroxyisourate + Hydrogen peroxide (R02106, EC 1.7.3.3). Catalysed by urate oxidase: 107658581, uox (107669002).
5-Hydroxyisourate <=> 5-Hydroxy-2-oxo-4-ureido-2,5-dihydro-1H-imidazole-5-carboxylate. 5-Hydroxyisourate + H2O <=> 5-Hydroxy-2-oxo-4-ureido-2,5-dihydro-1H-imidazole-5-carboxylate (R06601, EC 3.5.2.17). Catalysed by 5-hydroxyisourate hydrolase: uraha (107670260), 107688889.
(S)-Allantoin <=> Allantoate. (S)-Allantoin + H2O <=> Allantoate (R02425, EC 3.5.2.5). Catalysed by allantoinase: 107696750.
Allantoate <=> (S)-Ureidoglycolate + Urea. Allantoate + H2O <=> (S)-Ureidoglycolate + Urea (R02422, EC 3.5.3.4). Catalysed by allantoicase: 107668220, 107693231.
Ammonia <=> L-Glutamine. ATP + L-Glutamate + Ammonia <=> ADP + Orthophosphate + L-Glutamine (R00253, EC 6.3.1.2). Catalysed by glutamine synthetase: 107660462, 107662860, 107677515, 107677524, 107692327, 107700548, 107704001.
1,3,7-Trimethyluric acid <=> 3,6,8-Trimethylallantoin. 1,3,7-Trimethyluric acid + Oxygen + 2 H2O <=> 3,6,8-Trimethylallantoin + CO2 + Hydrogen peroxide (R07981, EC 1.7.3.3). Catalysed by urate oxidase: 107658581, uox.
3'-Phosphoadenylyl sulfate <=> Adenylyl sulfate. 3'-Phosphoadenylyl sulfate + H2O <=> Adenylyl sulfate + Orthophosphate (R00508, EC 3.1.3.7). Catalysed by 3'(2'), 5'-bisphosphate nucleotidase: 107685791, 107695986; Golgi-resident PAP phosphatase: 107663252, bpnt2 (107675678).
Sulfite <=> Sulfate. Sulfite + Oxygen + H2O <=> Sulfate + Hydrogen peroxide (R00533, EC 1.8.3.1). Catalysed by sulfite oxidase: suox (107683635), 107696022.
Hydrogen sulfide <=> S-Sulfanylglutathione. Hydrogen sulfide + Glutathione + Quinone <=> S-Sulfanylglutathione + Hydroquinone (R11929, EC 1.8.5.8). Catalysed by eukaryotic sulfide quinone oxidoreductase: 107662445, 107662477, 107688928.
S-Sulfanylglutathione <=> Sulfite. S-Sulfanylglutathione + Oxygen + H2O <=> Glutathione + Sulfite (R08678, EC 1.13.11.18). Catalysed by sulfur dioxygenase: ethe1 (107673323).
Methanethiol <=> Hydrogen sulfide. Methanethiol + Oxygen + H2O <=> Hydrogen sulfide + Formaldehyde + Hydrogen peroxide (R01851, EC 1.8.3.4). Catalysed by methanethiol oxidase: 107681423, selenbp1 (107697220).
Thiosulfate <=> Sulfite. Thiosulfate + Cyanide ion <=> Sulfite + Thiocyanate (R01931, EC 2.8.1.1). Catalysed by thiosulfate/3-mercaptopyruvate sulfurtransferase: mpst (107695137).
Carbamoyl phosphate <=> Ammonia + CO2. 2 ATP + Ammonia + CO2 + H2O <=> 2 ADP + Orthophosphate + Carbamoyl phosphate (R00149, EC 6.3.4.16). Catalysed by carbamoyl-phosphate synthase (ammonia): 107660611.
D-Glucose 1-phosphate <=> UDP-glucose. UTP + D-Glucose 1-phosphate <=> Diphosphate + UDP-glucose (R00289, EC 2.7.7.9). Catalysed by UTP--glucose-1-phosphate uridylyltransferase: 107654902, 107670838, 107675682, 107684267.
UDP-glucose <=> UDP-glucuronate. UDP-glucose + H2O + 2 NAD+ <=> UDP-glucuronate + 2 NADH + 2 H+ (R00286, EC 1.1.1.22). Catalysed by UDPglucose 6-dehydrogenase: ugdh (107671908), 107700292.
O-Phospho-L-serine <=> L-Serine. O-Phospho-L-serine + H2O <=> L-Serine + Orthophosphate (R00582, EC 3.1.3.3). Catalysed by phosphoserine phosphatase: psph (107701294).
Ethanol <=> Acetaldehyde. Ethanol + NADP+ <=> Acetaldehyde + NADPH + H+ (R00746, EC 1.1.1.2). Catalysed by alcohol dehydrogenase (NADP+): akr1a1a (107676648), 107684038, akr1a1b (107692407).
Ethanol <=> Acetaldehyde. Ethanol + NAD+ <=> Acetaldehyde + NADH + H+ (R00754, EC 1.1.1.1). Catalysed by S-(hydroxymethyl)glutathione dehydrogenase / alcohol dehydrogenase: 107662955, 107666441, adh8b, 107669098, 107680974, 107695031, 107696300.
D-Fructose <=> D-Fructose 1-phosphate. ATP + D-Fructose <=> ADP + D-Fructose 1-phosphate (R00866, EC 2.7.1.3). Catalysed by ketohexokinase: 107681984, khk (107693158).
D-Fructose 1-phosphate <=> Glycerone phosphate. D-Fructose 1-phosphate <=> Glycerone phosphate + D-Glyceraldehyde (R02568, EC 4.1.2.13). Catalysed by fructose-bisphosphate aldolase, class I: 107654538, 107660454, 107660459, 107661107, aldocb, 107661943, 107665267, aldoca, 107674678, 107689930, 107704813.
alpha-D-Glucose <=> beta-D-Glucose (R01602, EC 5.1.3.3). Catalysed by aldose 1-epimerase: 107699302.
D-Glucono-1,5-lactone <=> D-Gluconic acid. D-Glucono-1,5-lactone + H2O <=> D-Gluconic acid (R01519, EC 3.1.1.17). Catalysed by gluconolactonase: 107660123, rgn (107677606).
beta-D-Glucose <=> beta-D-Glucose 6-phosphate. ATP + beta-D-Glucose <=> ADP + beta-D-Glucose 6-phosphate (R01600, EC 2.7.1.1, 2.7.1.2). Catalysed by hexokinase: 107654226, hk1 (107666459), hk2 (107668748), 107676583, 107676584; glucokinase: 107657322, 107703174.
beta-D-Glucose <=> beta-D-Glucose 6-phosphate. beta-D-Glucose + ADP <=> beta-D-Glucose 6-phosphate + AMP (R09086, EC 2.7.1.147). Catalysed by ADP-dependent glucokinase: adpgk (107669047), 107689317, 107693168, 107701056.
alpha-D-Glucose <=> alpha-D-Glucose 6-phosphate. ATP + alpha-D-Glucose <=> ADP + alpha-D-Glucose 6-phosphate (R01786, EC 2.7.1.1, 2.7.1.2). Catalysed by hexokinase: 107654226, hk1, hk2, 107676583, 107676584; glucokinase: 107657322, 107703174.
alpha-D-Glucose <=> alpha-D-Glucose 6-phosphate. alpha-D-Glucose + ADP <=> alpha-D-Glucose 6-phosphate + AMP (R09085, EC 2.7.1.147). Catalysed by ADP-dependent glucokinase: adpgk, 107689317, 107693168, 107701056.
D-Glucose 1-phosphate <=> alpha-D-Glucose 6-phosphate (R00959, EC 5.4.2.2). Catalysed by phosphoglucomutase: 107671769, 107681703, 107692428, 107704513; phosphoglucomutase / phosphopentomutase: pgm2 (107656354), 107702355.
Butanoyl-CoA <=> Crotonoyl-CoA. Butanoyl-CoA + FAD <=> FADH2 + Crotonoyl-CoA (R01175, EC 1.3.8.1). Catalysed by butyryl-CoA dehydrogenase: 107689539.
Benzoyl phosphate <=> Benzoate. Benzoyl phosphate + H2O <=> Benzoate + Orthophosphate (R01421, EC 3.6.1.7). Catalysed by acylphosphatase: acyp2 (107657968), acyp1 (107701529).
D-Glucuronate <=> D-Glucuronate 1-phosphate. ATP + D-Glucuronate <=> ADP + D-Glucuronate 1-phosphate (R01476, EC 2.7.1.43). Catalysed by glucuronokinase: 107657260.
Pyridoxal <=> 4-Pyridoxate. Pyridoxal + Oxygen + H2O <=> 4-Pyridoxate + Hydrogen peroxide (R01709, EC 1.2.3.1). Catalysed by aldehyde oxidase: 107653532, 107687882.
Pyridoxamine <=> Pyridoxal. Pyridoxamine + H2O + Oxygen <=> Pyridoxal + Ammonia + Hydrogen peroxide (R01710, EC 1.4.3.5). Catalysed by pyridoxamine 5'-phosphate oxidase: pnpo (107675015), 107677888.
Pyridoxine <=> Pyridoxal. Pyridoxine + Oxygen <=> Pyridoxal + Hydrogen peroxide (R01711, EC 1.4.3.5). Catalysed by pyridoxamine 5'-phosphate oxidase: pnpo, 107677888.
L-Threonine <=> Glycine. L-Threonine <=> Glycine + Acetaldehyde (R00751, EC 4.1.2.48). Catalysed by threonine aldolase: 107684134.
(S)-Lactate <=> Pyruvate. (S)-Lactate + NAD+ <=> Pyruvate + NADH + H+ (R00703, EC 1.1.1.27). Catalysed by L-lactate dehydrogenase: 107659842, 107675250, ldha (107675667), 107676463, 107694687, ldhbb (107701061).
epsilon-Caprolactone <=> 6-Hydroxyhexanoic acid. epsilon-Caprolactone + H2O <=> 6-Hydroxyhexanoic acid (R03751, EC 3.1.1.17). Catalysed by gluconolactonase: 107660123, rgn.
6-Hydroxyhexanoic acid <=> Adipate semialdehyde. 6-Hydroxyhexanoic acid + NADP+ <=> Adipate semialdehyde + NADPH + H+ (R05231, EC 1.1.1.2). Catalysed by alcohol dehydrogenase (NADP+): akr1a1a, 107684038, akr1a1b.
3-Hydroxy-3-(4-methylpent-3-en-1-yl)glutaryl-CoA <=> 7-Methyl-3-oxo-6-octenoyl-CoA. 3-Hydroxy-3-(4-methylpent-3-en-1-yl)glutaryl-CoA <=> 7-Methyl-3-oxo-6-octenoyl-CoA + Acetate (R08090, EC 4.1.3.4). Catalysed by hydroxymethylglutaryl-CoA lyase: 107654822, hmgcl (107670875), hmgcll1 (107681031), 107699171.
3-Hydroxy-5-methylhex-4-enoyl-CoA <=> 5-Methyl-3-oxo-4-hexenoyl-CoA. 3-Hydroxy-5-methylhex-4-enoyl-CoA + NAD+ <=> 5-Methyl-3-oxo-4-hexenoyl-CoA + NADH + H+ (R08094, EC 1.1.1.35). Catalysed by 3-hydroxyacyl-CoA dehydrogenase: hadh, 107684325.
O-Phospho-L-serine <=> 3-Phosphonooxypyruvate. O-Phospho-L-serine + 2-Oxoglutarate <=> 3-Phosphonooxypyruvate + L-Glutamate (R04173, EC 2.6.1.52). Catalysed by phosphoserine aminotransferase: psat1 (107702920).
Protoanemonin <=> cis-Acetylacrylate. Protoanemonin + H2O <=> cis-Acetylacrylate (R05510, EC 3.1.1.45). Catalysed by carboxymethylenebutenolidase: 107686715.
cis-4-Carboxymethylenebut-2-en-4-olide <=> 2-Maleylacetate. cis-4-Carboxymethylenebut-2-en-4-olide + H2O <=> 2-Maleylacetate (R03893, EC 3.1.1.45). Catalysed by carboxymethylenebutenolidase: 107686715.
Chloroacetaldehyde <=> Chloroacetic acid. Chloroacetaldehyde + NAD+ + H2O <=> Chloroacetic acid + NADH + H+ (R05286, EC 1.2.1.3). Catalysed by aldehyde dehydrogenase (NAD+): 107657568, 107658477, 107661754, 107662045, aldh3a2a, 107693504, 107702922, 107704805.
trans-3-Chloro-2-propene-1-ol <=> trans-3-Chloroallyl aldehyde. trans-3-Chloro-2-propene-1-ol + NAD+ <=> trans-3-Chloroallyl aldehyde + NADH + H+ (R05233, EC 1.1.1.1). Catalysed by S-(hydroxymethyl)glutathione dehydrogenase / alcohol dehydrogenase: 107662955, 107666441, adh8b, 107669098, 107680974, 107695031, 107696300.
trans-3-Chloroallyl aldehyde <=> trans-3-Chloroacrylic acid. trans-3-Chloroallyl aldehyde + H2O <=> trans-3-Chloroacrylic acid + 2 H+ (R05237, EC 1.2.1.3). Catalysed by aldehyde dehydrogenase (NAD+): 107657568, 107658477, 107661754, 107662045, aldh3a2a, 107693504, 107702922, 107704805.
cis-3-Chloro-2-propene-1-ol <=> cis-3-Chloroallyl aldehyde. cis-3-Chloro-2-propene-1-ol + NAD+ <=> cis-3-Chloroallyl aldehyde + NADH + H+ (R05234, EC 1.1.1.1). Catalysed by S-(hydroxymethyl)glutathione dehydrogenase / alcohol dehydrogenase: 107662955, 107666441, adh8b, 107669098, 107680974, 107695031, 107696300.
cis-3-Chloroallyl aldehyde <=> cis-3-Chloroacrylic acid. cis-3-Chloroallyl aldehyde + H2O <=> cis-3-Chloroacrylic acid + 2 H+ (R05238, EC 1.2.1.3). Catalysed by aldehyde dehydrogenase (NAD+): 107657568, 107658477, 107661754, 107662045, aldh3a2a, 107693504, 107702922, 107704805.
Phenylacetaldehyde <=> Phenylacetic acid. Phenylacetaldehyde + NAD+ + H2O <=> Phenylacetic acid + NADH + H+ (R02536, EC 1.2.1.5). Catalysed by aldehyde dehydrogenase (NAD(P)+): aldh3b1.
Phenylacetaldehyde <=> Phenylacetic acid. Phenylacetaldehyde + NADP+ + H2O <=> Phenylacetic acid + NADPH + H+ (R02537, EC 1.2.1.5). Catalysed by aldehyde dehydrogenase (NAD(P)+): aldh3b1.
cis-2-Chloro-4-carboxymethylenebut-2-en-1,4-olide <=> 2-Chloromaleylacetate. cis-2-Chloro-4-carboxymethylenebut-2-en-1,4-olide + H2O <=> 2-Chloromaleylacetate (R05511, EC 3.1.1.45). Catalysed by carboxymethylenebutenolidase: 107686715.
trans-4-Carboxymethylenebut-2-en-4-olide <=> 2-Maleylacetate. trans-4-Carboxymethylenebut-2-en-4-olide + H2O <=> 2-Maleylacetate (R06838, EC 3.1.1.45). Catalysed by carboxymethylenebutenolidase: 107686715.
2,5-Dichloro-carboxymethylenebut-2-en-4-olide <=> 2,5-Dichloro-4-oxohex-2-enedioate. 2,5-Dichloro-carboxymethylenebut-2-en-4-olide + H2O <=> 2,5-Dichloro-4-oxohex-2-enedioate (R06835, EC 3.1.1.45). Catalysed by carboxymethylenebutenolidase: 107686715.
1-Hydroxymethylnaphthalene <=> 1-Naphthaldehyde. 1-Hydroxymethylnaphthalene + NAD+ <=> 1-Naphthaldehyde + NADH + H+ (R06917, EC 1.1.1.1). Catalysed by S-(hydroxymethyl)glutathione dehydrogenase / alcohol dehydrogenase: 107662955, 107666441, adh8b, 107669098, 107680974, 107695031, 107696300.
(2-Naphthyl)methanol <=> 2-Naphthaldehyde. (2-Naphthyl)methanol + NAD+ <=> 2-Naphthaldehyde + NADH + H+ (R06927, EC 1.1.1.1). Catalysed by S-(hydroxymethyl)glutathione dehydrogenase / alcohol dehydrogenase: 107662955, 107666441, adh8b, 107669098, 107680974, 107695031, 107696300.
2,4-Diamino-6-nitrotoluene <=> 4-Acetamido-2-amino-6-nitrotoluene. 2,4-Diamino-6-nitrotoluene + Acetyl-CoA <=> 4-Acetamido-2-amino-6-nitrotoluene + CoA (R08036, EC 2.3.1.5). Catalysed by arylamine N-acetyltransferase: 107679010, 107692750, 107696680.
5-Fluoromuconolactone <=> 2-Maleylacetate. 5-Fluoromuconolactone + H2O <=> 2-Maleylacetate + Hydrofluoric acid (R08120, EC 3.1.1.45). Catalysed by carboxymethylenebutenolidase: 107686715.
4-Fluoromuconolactone <=> 2-Maleylacetate. 4-Fluoromuconolactone + H2O <=> 2-Maleylacetate + Hydrofluoric acid (R08121, EC 3.1.1.45). Catalysed by carboxymethylenebutenolidase: 107686715.
L-Fucose <=> L-Fucono-1,5-lactone. L-Fucose + NAD+ <=> L-Fucono-1,5-lactone + NADH + H+ (R08926, EC 1.1.1.122). Catalysed by D-threo-aldose 1-dehydrogenase: hsd17b14 (107680856).
L-Fuconate <=> 2-Dehydro-3-deoxy-L-fuconate. L-Fuconate <=> 2-Dehydro-3-deoxy-L-fuconate + H2O (R03688, EC 4.2.1.68). Catalysed by L-fuconate dehydratase: enosf1 (107686836).
2,3,5-Trichlorodienelactone <=> 2,3,5-Trichloromaleylacetate. 2,3,5-Trichlorodienelactone + H2O <=> 2,3,5-Trichloromaleylacetate (R09136, EC 3.1.1.45). Catalysed by carboxymethylenebutenolidase: 107686715.
3-Chloro-2-methyldienelactone <=> 3-Chloro-2-methylmaleylacetate. 3-Chloro-2-methyldienelactone + H2O <=> 3-Chloro-2-methylmaleylacetate (R09220, EC 3.1.1.45). Catalysed by carboxymethylenebutenolidase: 107686715.
2-Chloro-5-methyl-cis-dienelactone <=> 2-Chloro-5-methylmaleylacetate. 2-Chloro-5-methyl-cis-dienelactone + H2O <=> 2-Chloro-5-methylmaleylacetate (R09222, EC 3.1.1.45). Catalysed by carboxymethylenebutenolidase: 107686715.

Other genes on the map:
amacr (107681172): alpha-methylacyl-CoA racemase [K01796; EC 5.1.99.4]
107703468: alpha-methylacyl-CoA racemase-like [K01796; EC 5.1.99.4]
107666397: fucose mutarotase-like isoform X1 [K02431; EC 5.1.3.29]
fuom (107676595): fucose mutarotase isoform X1 [K02431; EC 5.1.3.29]
pdhx (107695430): dihydrolipoamide dehydrogenase-binding protein of pyruvate dehydrogenase complex [K13997]

This pathway is Microbial metabolism in diverse environments - Sinocyclocheilus anshuiensis.
KEGG pathway sanh01120

Modules complete in this genome:
Pentose phosphate pathway (Pentose phosphate cycle) (M00004)
Pentose phosphate pathway, oxidative phase, glucose-6P => ribulose-5P (M00006)
Pentose phosphate pathway, non-oxidative phase, fructose-6P => ribose-5P (M00007)
